One subsystem of AGORA2 Clostridium perfringens E str JGS1987, a genome-scale metabolic model of Clostridium perfringens E str JGS1987, version 2.01: 23 reactions and 34 genes.

reaction | equation | compartment | EC | gene rule | PMID
ATP:erythritol 4-phosphotransferase | ATP + Erythritol <-> ADP + D-Erythritol 4-phosphate | cytosol | - | AC3_RS07575 or WP_003462978.1 | -
D-Fructose 1-Phosphate D-Glyceraldehyde-3-Phosphate-Lyase | D-Fructose 1-phosphate <-> Dihydroxyacetone phosphate + D-Glyceraldehyde | cytosol | 4.1.2.13 | AC3_RS16220 | -
Rhamnulose-1-phosphate aldolase | L-Rhamnulose 1-phosphate <-> Dihydroxyacetone phosphate + (S)-lactaldehyde | cytosol | 4.1.2.19 | AC3_RS11550 | -
Triokinase | ATP + D-Glyceraldehyde -> ADP + Glyceraldehyde 3-phosphate + H+ | cytosol | 2.7.1.28 | AC3_RS16335 or WP_003465955.1 | -
Fructose-2, 6-Bisphosphate 2-Phosphatase | beta-D-fructofuranose 2,6-bisphosphate(4-) + H2O -> D-Fructose 6-phosphate + phosphate | cytosol | 3.1.3.46 | AC3_RS02860 or AC3_RS02865 | -
ADP:D-fructose-6-phosphate 1-phosphotransferase | ADP + D-Fructose 6-phosphate <-> AMP + D-Fructose 1,6-bisphosphate + H+ | cytosol | - | AC3_RS14055 or WP_003449623.1 | -
ITP:D-fructose-6-phosphate 1-phosphotransferase | D-Fructose 6-phosphate + ITP(3-) <-> D-Fructose 1,6-bisphosphate + H+ + IDP(3-) | cytosol | - | AC3_RS09160 or I6G60_RS01285 [WP_003458147.1] | -
D-Fructose-6-phosphate D-erythrose-4-phosphate-lyase | D-Fructose 6-phosphate + phosphate -> Acetyl phosphate + D-Erythrose 4-phosphate + H2O | cytosol | 4.1.2.22 | AC3_RS11550 | -
Mannose-6-Phosphate Isomerase | D-Mannose 6-phosphate <-> D-Fructose 6-phosphate | cytosol | 5.3.1.8 | AC3_RS05530 or manA [WP_003462511.1] | -
UTP:D-Fructose-6-Phosphate 1-Phosphotransferase | D-Fructose 6-phosphate + UTP -> D-Fructose 1,6-bisphosphate + H+ + UDP | cytosol | - | I6G60_RS01285 [WP_003458147.1] or AC3_RS09160 | -
L-fucose isomerase | L-fucose <-> L-fuculose | cytosol | 5.3.1.25 | WP_003461999.1 or AC3_RS03615 | -
L-fuculokinase | ATP + L-fuculose -> ADP + L-Fuculose 1-phosphate + H+ | cytosol | 2.7.1.51 | AC3_RS03620 | -
Fucokinase | ATP + L-fucose -> ADP + L-Fucose 1-phosphate + H+ | cytosol | 2.7.1.52 | AC3_RS15255 or WP_003457680.1 | -
Hexokinase (D-Mannose:ATP) | ATP + D-Mannose -> ADP + H+ + D-Mannose 6-phosphate | cytosol | 2.7.1.1, 2.7.1.7 | - | -
mannose-1-phosphate guanylyltransferase | GTP + H+ + D-Mannose 1-phosphate -> GDP-alpha-D-mannose(2-) + Diphosphate | cytosol | 2.7.7.13 | (WP_003457862.1 or WP_003461321.1 or AC3_RS04145) or (WP_003457862.1 or WP_003461321.1 or AC3_RS04145) | -
Mannose-1-Phosphate Guanylyltransferase (GDP) | GDP + H+ + D-Mannose 1-phosphate -> GDP-alpha-D-mannose(2-) + phosphate | cytosol | 2.7.7.22 | AC3_RS00315 or AC3_RS00315 | -
Alpha-galactosidase (EC 3.2.1.22) | H2O + mannotriose (beta-1,4) <-> D-Galactose + Melibiose | cytosol | 3.2.1.22 | AC3_RS00240 or AC3_RS00880 or WP_003461278.1 or WP_003461031.1 | -
Phosphomannomutase, irreversible | D-Mannose 1-phosphate -> D-Mannose 6-phosphate | cytosol | - | - | -
D-Sorbitol Dehydrogenase (D-Fructose Producing) | NAD+ + D-glucitol -> D-Fructose + H+ + NADH | cytosol | 1.1.1.14, 1.1.1.15 | AC3_RS01425 or WP_003461368.1 | -
Hexokinase (D-Fructose:ATP) | ATP + D-Fructose -> ADP + D-Fructose 6-phosphate + H+ | cytosol | 2.7.1.1, 2.7.1.4 | - | -
xylose isomerase | D-glucose <-> D-Fructose | cytosol | 5.3.1.5 | WP_003459844.1 or (AC3_RS03930 or WP_003462349.1) | -
salicylaldehyde:NAD+ oxidoreductase | H2O + NAD+ + Salicylaldehyde <-> 2 H+ + NADH + Salicylic acid, o-Hydroxybenzoic acid | cytosol | - | AC3_RS18685 or WP_003451663.1 | -
UTP:D-Tagatose 6-phosphate 1-phosphotransferase | D-Tagatose 6-phosphate + UTP <-> H+ + D-Tagatose 1,6-biphosphate + UDP | cytosol | - | I6G60_RS01285 [WP_003458147.1] or AC3_RS09160 | -

Subsystem: Fructose and mannose metabolism